GCA_900537995.1 (dienerlab/2026_strain_course): PWY2
Organism: an organism or community that the file does not name
4 reactions and 1 gene.

reaction | equation | compartment | EC | gene rule | PMID
hydrogen-peroxide:hydrogen-peroxide oxidoreductase | 2 H2O2 => 2 H2O + O2 | cytosol | 1.11.1.6, 1.11.1.21 | LR027880_1_1053 | -
methanol:hydrogen-peroxide oxidoreductase | H2O2 + Methanol => 2 H2O + Formaldehyde | cytosol | 1.11.1.6, 1.11.1.21 | LR027880_1_1053 | -
Hydorogen-peroxide:hydrogen-peroxide oxidoreductase | 3 O2 + 2 3-Hydroxyanthranilate => 3 H2O2 + Cinnavalininate | cytosol | 1.11.1.6, 1.11.1.21 | LR027880_1_1053 | -
Hydorogen-peroxide:hydrogen-peroxide oxidoreductase | 4 O2 + 2 3-Hydroxyanthranilate => 2 H+ + 2 H2O2 + Cinnavalininate + 2 O2- | cytosol | 1.11.1.6, 1.11.1.21 | LR027880_1_1053 | -